# Cardiolipin Biosynthesis CL(13:0/13:0/a-15:0/24:0) (PW308921)

Organism: Mus musculus
Category: Metabolic
Propagated by homology from PW226970

## Summary
Cardiolipin (CL) is an important component of the inner mitochondrial membrane where it constitutes about 20% of the total lipid composition. It is essential for the optimal function of numerous enzymes that are involved in mitochondrial energy metabolism (Wikipedia). Cardiolipin biosynthesis occurs mainly in the mitochondria, but there also exists an alternative synthesis route for CDP-diacylglycerol that takes place in the endoplasmic reticulum. This second route may supplement this pathway. All membrane-localized enzymes are coloured dark green in the image. First, dihydroxyacetone phosphate (or glycerone phosphate) from glycolysis is used by the cytosolic enzyme glycerol-3-phosphate dehydrogenase [NAD(+)] to synthesize sn-glycerol 3-phosphate. Second, the mitochondrial outer membrane enzyme glycerol-3-phosphate acyltransferase esterifies an acyl-group to the sn-1 position of sn-glycerol 3-phosphate to form 1-acyl-sn-glycerol 3-phosphate (lysophosphatidic acid or LPA). Third, the enzyme 1-acyl-sn-glycerol-3-phosphate acyltransferase converts LPA into phosphatidic acid (PA or 1,2-diacyl-sn-glycerol 3-phosphate) by esterifying an acyl-group to the sn-2 position of the glycerol backbone. PA is then transferred to the inner mitochondrial membrane to continue cardiolipin synthesis. Fourth, magnesium-dependent phosphatidate cytidylyltransferase catalyzes the conversion of PA into CDP-diacylglycerol. Fifth, CDP-diacylglycerol--glycerol-3-phosphate 3-phosphatidyltransferase synthesizes phosphatidylglycerophosphate (PGP). Sixth, phosphatidylglycerophosphatase and protein-tyrosine phosphatase dephosphorylates PGP to form phosphatidylglycerol (PG). Last, cardiolipin synthase catalyzes the synthesis of cardiolipin by transferring a phosphatidyl group from a second CDP-diacylglycerol to PG. It requires a divalent metal cation cofactor.

## Reactions among these elements
1. Dihydroxyacetone phosphate + NADH => Glycerol 3-phosphate + NAD; catalyst: Glycerol-3-phosphate dehydrogenase [NAD(+)], cytoplasmic (Gpd1)

## Proteins
Glycerol-3-phosphate dehydrogenase [NAD(+)], cytoplasmic (Gpd1, P13707); Glycerol-3-phosphate dehydrogenase [NAD(+)], cytoplasmic (Gpd1, Q5DTS5); 1-Acyl-sn-glycerol-3-phosphate acyltransferase epsilon (Agpat5, Q9D1E8); 1-acyl-sn-glycerol-3-phosphate acyltransferase epsilon (Agpat5, Q8CGN6); Phosphatidate cytidylyltransferase 2 (Cds2, Q99L43); Phosphatidate cytidylyltransferase 2 (Cds2, Q6NSU1); CDP-diacylglycerol--glycerol-3-phosphate 3-phosphatidyltransferase, mitochondrial (Pgs1, Q8BHF7); CDP-diacylglycerol--glycerol-3-phosphate 3-phosphatidyltransferase, mitochondrial (Pgs1, Q8R4R7); Phosphatidylglycerophosphatase and protein-tyrosine phosphatase 1 (Ptpmt1, Q66GT5); Phosphatidylglycerophosphatase and protein-tyrosine phosphatase 1 (Ptpmt1, Q9D622); Glycerol-3-phosphate acyltransferase; Cardiolipin synthase

## Genes in the diagram
Gpam, Crls1

## Metabolites
Coenzyme A; Cytidine monophosphate; Cytidine triphosphate; Dihydroxyacetone phosphate; Glycerol 3-phosphate; Hydrogen Ion; NAD; NADH; PG(16:0/16:0); Phosphate; Pyrophosphate; Tridecanoyl-CoA; Water